One subsystem of Tropheryma_whipplei_TW08/27_SEED_model (emmamglass/reconstructor), a genome-scale metabolic model of Tropheryma whipplei TW08/27: 7 reactions and 5 genes.
The model file names no subsystems; reactions are grouped by the subsystem or pathway that their identifiers have in BiGG, VMH, KEGG or MetaCyc, so a group may be only a fragment of its pathway.

reaction | equation | compartment | EC | gene rule | PMID
UDP N acetylmuramoyl L alanyl D glutamate L lysine gamma ligase ADP forming | ATP + L-Lysine + UDP-N-acetylmuramoyl-L-alanyl-D-glutamate <=> ADP + Phosphate + H+ + UDP-N-acetylmuramoyl-L-alanyl-D-glutamyl-L-lysine | cytosol_0 | 6.3.2.7 | fig|218496.4.peg.837 | -
Undecaprenyl-diphosphate phosphohydrolase | H2O + Bactoprenyl diphosphate => Phosphate + 2 H+ + Undecaprenylphosphate | cytosol_0 | 3.6.1.27 | fig|218496.4.peg.524 | -
UDPMurAcoyl L Ala D gamma Glu L Lys D Ala D Ala undecaprenyl phosphate phospho N acetylmuramoyl pentapeptide transferase | Undecaprenylphosphate + UDPMurAc(oyl-L-Ala-D-gamma-Glu-L-Lys-D-Ala-D-Ala) <=> UMP + MurAc(oyl-L-Ala-D-gamma-Glu-L-Lys-D-Ala-D-Ala)-diphospho- undecaprenol | cytosol_0 | 2.7.8.13 | fig|218496.4.peg.617 | -
UDP N acetylmuramoyl L alanyl gamma D glutamyl meso 2 6 diaminopimeloyl D alanyl D alanine undecaprenyl phosphate phospho N acetylmuramoyl pentapeptide transferase | Undecaprenylphosphate + UDP-N-acetylmuramoyl-L-alanyl-D-glutamyl-6-carboxy-L-lysyl-D-alanyl- D-alanine <=> UMP + Undecaprenyl-diphospho-N-acetylmuramoyl-L-alanyl-D-glutamyl-meso-2-6-diaminopimeloyl-D-alanyl-D-alanine | cytosol_0 | 2.7.8.13 | fig|218496.4.peg.617 | -
UDP N acetyl D glucosamine undecaprenyl diphospho N acetylmuramoyl L alanyl gamma D glutamyl meso 2 6 diaminopimeloyl D alanyl D alanine 4 beta N acetylglucosaminlytransferase | UDP-N-acetylglucosamine + Undecaprenyl-diphospho-N-acetylmuramoyl-L-alanyl-D-glutamyl-meso-2-6-diaminopimeloyl-D-alanyl-D-alanine <=> UDP + Undecaprenyl-diphospho-N-acetylmuramoyl--N-acetylglucosamine-L-ala-D-glu-meso-2-6-diaminopimeloyl-D-ala-D-ala | cytosol_0 | 2.4.1.227 | fig|218496.4.peg.613 | -
UDP N acetyl D glucosamine N acetyl alpha D muramyloyl L Ala gamma D Glu L Lys D Ala D Ala diphosphoundecaprenol 4 beta N acetylglucosaminlytransferase | UDP-N-acetylglucosamine + MurAc(oyl-L-Ala-D-gamma-Glu-L-Lys-D-Ala-D-Ala)-diphospho- undecaprenol <=> UDP + Undecaprenyl-diphospho-N-acetylmuramoyl-(N-acetylglucosamine)-L-alanyl-gamma-D-glutamyl-L-lysyl-D-alanyl-D-alanine | cytosol_0 | 2.4.1.227 | fig|218496.4.peg.613 | -
Undecaprenyl diphospho N acetylmuramoyl N acetylglucosamine L alanyl gamma D glutamyl L lysyl D alanyl D alanine ammonia ligase ADP forming | ATP + NH3 + Undecaprenyl-diphospho-N-acetylmuramoyl-(N-acetylglucosamine)-L-alanyl-gamma-D-glutamyl-L-lysyl-D-alanyl-D-alanine => ADP + Phosphate + H+ + Undecaprenyl-diphospho-N-acetylmuramoyl-(N-acetylglucosamine)-L-alanyl-D-isoglutaminyl-L-lysyl-D-alanyl-D-alanine | cytosol_0 | 6.3.5.- | fig|218496.4.peg.580 | -

Genes: fig|218496.4.peg.613, fig|218496.4.peg.617, fig|218496.4.peg.837, fig|218496.4.peg.580, fig|218496.4.peg.524

Subsystem: Peptidoglycan biosynthesis